Pathway: Folate biosynthesis - Xylella fastidiosa subsp. fastidiosa GB514
KEGG pathway xff00790
Organism: Xylella fastidiosa subsp. fastidiosa GB514 (Prokaryotes > Bacteria > other Gammaproteobacteria > Xylella)
The steps and any description are KEGG's general ones. This genome's genes are matched to them by orthology.
Class: Metabolism > Metabolism of cofactors and vitamins

Tetrahydrofolate biosynthesis, GTP => THF (module M00126, complete in this genome)
Step 1: GTP => Formamidopyrimidine nucleoside triphosphate. GTP + H2O <=> Formamidopyrimidine nucleoside triphosphate (R00428, EC 3.5.4.16). Catalysed by GTP cyclohydrolase IA: folE (XFLM_09765); GTP cyclohydrolase IB: XFLM_09525.
Step 2: Formamidopyrimidine nucleoside triphosphate => 2,5-Diaminopyrimidine nucleoside triphosphate. Formamidopyrimidine nucleoside triphosphate + H2O <=> 2,5-Diaminopyrimidine nucleoside triphosphate + Formate (R05046, EC 3.5.4.16). Catalysed by GTP cyclohydrolase IA: folE; GTP cyclohydrolase IB: XFLM_09525.
Step 3: 2,5-Diaminopyrimidine nucleoside triphosphate <=> 2,5-Diamino-6-(5'-triphosphoryl-3',4'-trihydroxy-2'-oxopentyl)-amino-4-oxopyrimidine (R05048, EC 3.5.4.16). Catalysed by GTP cyclohydrolase IA: folE; GTP cyclohydrolase IB: XFLM_09525.
Step 4: 2,5-Diamino-6-(5'-triphosphoryl-3',4'-trihydroxy-2'-oxopentyl)-amino-4-oxopyrimidine => 7,8-Dihydroneopterin 3'-triphosphate. 7,8-Dihydroneopterin 3'-triphosphate + H2O <=> 2,5-Diamino-6-(5'-triphosphoryl-3',4'-trihydroxy-2'-oxopentyl)-amino-4-oxopyrimidine (R04639, EC 3.5.4.16). Catalysed by GTP cyclohydrolase IA: folE; GTP cyclohydrolase IB: XFLM_09525.
Step 5: 7,8-Dihydroneopterin 3'-triphosphate => Dihydroneopterin phosphate. Reaction R04638. No gene is listed for this step.
Step 6: Dihydroneopterin phosphate => 7,8-Dihydroneopterin. Reaction R04621. No gene is listed for this step.
  Alternative to steps 5-6: 7,8-Dihydroneopterin 3'-triphosphate => 7,8-Dihydroneopterin. 7,8-Dihydroneopterin 3'-triphosphate + 3 H2O <=> 7,8-Dihydroneopterin + 3 Orthophosphate (R04620, EC 3.1.3.1). Catalysed by alkaline phosphatase: XFLM_01780.
Step 7: 7,8-Dihydroneopterin => 6-(Hydroxymethyl)-7,8-dihydropterin. 7,8-Dihydroneopterin <=> Glycolaldehyde + 6-(Hydroxymethyl)-7,8-dihydropterin (R03504, EC 4.1.2.25). Catalysed by 7,8-dihydroneopterin aldolase/epimerase/oxygenase: XFLM_02480.
Step 8: 6-(Hydroxymethyl)-7,8-dihydropterin => 6-Hydroxymethyl-7,8-dihydropterin diphosphate. ATP + 6-(Hydroxymethyl)-7,8-dihydropterin <=> AMP + 6-Hydroxymethyl-7,8-dihydropterin diphosphate (R03503, EC 2.7.6.3). Catalysed by 2-amino-4-hydroxy-6-hydroxymethyldihydropteridine diphosphokinase: XFLM_06215, XFLM_08965.
Step 9: From the product of step 7: 6-(Hydroxymethyl)-7,8-dihydropterin => Dihydropteroate. 6-(Hydroxymethyl)-7,8-dihydropterin + 4-Aminobenzoate <=> Dihydropteroate + H2O (R03066, EC 2.5.1.15). Catalysed by dihydropteroate synthase: XFLM_05600.
Step 10: From the product of step 8: 6-Hydroxymethyl-7,8-dihydropterin diphosphate => Dihydropteroate. 6-Hydroxymethyl-7,8-dihydropterin diphosphate + 4-Aminobenzoate <=> Diphosphate + Dihydropteroate (R03067, EC 2.5.1.15). Catalysed by dihydropteroate synthase: XFLM_05600.
Step 11: Dihydropteroate => Dihydrofolate. ATP + Dihydropteroate + L-Glutamate <=> ADP + Orthophosphate + Dihydrofolate (R02237, EC 6.3.2.12, 6.3.2.17). Catalysed by dihydrofolate synthase / folylpolyglutamate synthase: XFLM_09955.
Step 12: Dihydrofolate <=> Tetrahydrofolate. Tetrahydrofolate + NAD+ <=> Dihydrofolate + NADH + H+ (R00936, EC 1.5.1.3). Catalysed by dihydrofolate reductase: XFLM_00935. Alternatively: Tetrahydrofolate + NADP+ <=> Dihydrofolate + NADPH + H+ (R00939, EC 1.5.1.3). Catalysed by dihydrofolate reductase: XFLM_00935.

PreQ1 biosynthesis, GTP => 7-Aminomethyl-7-deazaguanine (module M00988, complete in this genome)
Step 1: GTP => Formamidopyrimidine nucleoside triphosphate. Reaction R00428 (folE, XFLM_09525), as in step 1 of module M00126.
Step 2: Formamidopyrimidine nucleoside triphosphate => 2,5-Diaminopyrimidine nucleoside triphosphate. Reaction R05046 (folE, XFLM_09525), as in step 2 of module M00126.
Step 3: 2,5-Diaminopyrimidine nucleoside triphosphate => 2,5-Diamino-6-(5'-triphosphoryl-3',4'-trihydroxy-2'-oxopentyl)-amino-4-oxopyrimidine. Reaction R05048 (folE, XFLM_09525), as in step 3 of module M00126.
Step 4: 2,5-Diamino-6-(5'-triphosphoryl-3',4'-trihydroxy-2'-oxopentyl)-amino-4-oxopyrimidine => 7,8-Dihydroneopterin 3'-triphosphate. Reaction R04639 (folE, XFLM_09525), as in step 4 of module M00126.
Step 5: 7,8-Dihydroneopterin 3'-triphosphate => 6-Carboxy-5,6,7,8-tetrahydropterin. 7,8-Dihydroneopterin 3'-triphosphate + H2O <=> 6-Carboxy-5,6,7,8-tetrahydropterin + Acetaldehyde + Triphosphate (R09959, EC 4.1.2.50). Catalysed by 6-pyruvoyltetrahydropterin/6-carboxytetrahydropterin synthase: XFLM_06080.
Step 6: 6-Carboxy-5,6,7,8-tetrahydropterin => 7-Carboxy-7-carbaguanine. 6-Carboxy-5,6,7,8-tetrahydropterin <=> 7-Carboxy-7-carbaguanine + Ammonia (R10002, EC 4.3.99.3). Catalysed by 7-carboxy-7-deazaguanine synthase: XFLM_10210.
Step 7: 7-Carboxy-7-carbaguanine => 7-Cyano-7-carbaguanine. 2 ATP + Ammonia + 7-Carboxy-7-carbaguanine <=> 2 AMP + 2 Diphosphate + 7-Cyano-7-carbaguanine (R09978, EC 6.3.4.20). Catalysed by 7-cyano-7-deazaguanine synthase: XFLM_10315.
Step 8: 7-Cyano-7-carbaguanine => 7-Aminomethyl-7-carbaguanine. 7-Aminomethyl-7-carbaguanine + 2 NADP+ <=> 7-Cyano-7-carbaguanine + 2 NADPH + 2 H+ (R07605, EC 1.7.1.13). Catalysed by 7-cyano-7-deazaguanine reductase: queF (XFLM_01160).

Further reactions
  GTP => 2,5-Diamino-6-(5-phospho-D-ribosylamino)pyrimidin-4(3H)-one. GTP + 4 H2O <=> Formate + 2,5-Diamino-6-(5-phospho-D-ribosylamino)pyrimidin-4(3H)-one + 2 Orthophosphate (R00425, EC 3.5.4.25). Catalysed by GTP cyclohydrolase II: XFLM_09735; 3,4-dihydroxy 2-butanone 4-phosphate synthase / GTP cyclohydrolase II: XFLM_03085.
  7,8-Dihydroneopterin 3'-triphosphate => 6-Pyruvoyltetrahydropterin. 7,8-Dihydroneopterin 3'-triphosphate <=> 6-Pyruvoyltetrahydropterin + Triphosphate (R04286, EC 4.2.3.12). Catalysed by 6-pyruvoyltetrahydropterin/6-carboxytetrahydropterin synthase: XFLM_06080.
  7,8-Dihydroneopterin => 7,8-Dihydroxanthopterin. 7,8-Dihydroneopterin + Oxygen <=> 7,8-Dihydroxanthopterin + Formate + Glycolaldehyde (R11037, EC 1.13.11.81). Catalysed by 7,8-dihydroneopterin aldolase/epimerase/oxygenase: XFLM_02480.
  7,8-Dihydroneopterin <=> 7,8-Dihydromonapterin (R11073, EC 5.1.99.8). Catalysed by 7,8-dihydroneopterin aldolase/epimerase/oxygenase: XFLM_02480.
  Dihydrofolate <=> Folate. Dihydrofolate + NAD+ <=> Folate + NADH + H+ (R02235, EC 1.5.1.3). Catalysed by dihydrofolate reductase: XFLM_00935.
  Folate => Tetrahydrofolate. Tetrahydrofolate + 2 NAD+ <=> Folate + 2 NADH + 2 H+ (R00937, EC 1.5.1.3). Catalysed by dihydrofolate reductase: XFLM_00935.
  Tetrahydrofolate <=> THF-L-glutamate. ATP + Tetrahydrofolate + L-Glutamate <=> ADP + Orthophosphate + THF-L-glutamate (R00942, EC 6.3.2.17). Catalysed by dihydrofolate synthase / folylpolyglutamate synthase: XFLM_09955.
  Folate => Tetrahydrofolate. Tetrahydrofolate + 2 NADP+ <=> Folate + 2 NADPH + 2 H+ (R00940, EC 1.5.1.3). Catalysed by dihydrofolate reductase: XFLM_00935.
  Dihydrofolate <=> Folate. Dihydrofolate + NADP+ <=> Folate + NADPH + H+ (R02236, EC 1.5.1.3). Catalysed by dihydrofolate reductase: XFLM_00935.
  4a-Hydroxytetrahydrobiopterin => Dihydrobiopterin. 4a-Hydroxytetrahydrobiopterin <=> Dihydrobiopterin + H2O (R04734, EC 4.2.1.96). Catalysed by 4a-hydroxytetrahydrobiopterin dehydratase: phhB (XFLM_04400).
  7,8-Dihydrobiopterin => Tetrahydrobiopterin. Tetrahydrobiopterin + NADP+ <=> 7,8-Dihydrobiopterin + NADPH + H+ (R11765, EC 1.5.1.3, 1.5.1.33). Catalysed by dihydrofolate reductase: XFLM_00935; pteridine reductase: XFLM_08970.
  Biopterin => Tetrahydrobiopterin. Tetrahydrobiopterin + 2 NADP+ <=> Biopterin + 2 NADPH + 2 H+ (R01812, EC 1.5.1.33). Catalysed by pteridine reductase: XFLM_08970.
  Biopterin => 7,8-Dihydrobiopterin. 7,8-Dihydrobiopterin + NADP+ <=> Biopterin + NADPH + H+ (R12644, EC 1.5.1.33). Catalysed by pteridine reductase: XFLM_08970.
  Chorismate => 4-Amino-4-deoxychorismate. Chorismate + 2 L-Glutamine + H2O <=> 4-Amino-4-deoxychorismate + 2 L-Glutamate + Ammonia (R12939, EC 2.6.1.123). Catalysed by 4-amino-4-deoxychorismate synthase (2-amino-4-deoxychorismate-forming) component I: XFLM_01700.
  THF-polyglutamate <=> THF-polyglutamate. ATP + THF-polyglutamate(n) + L-Glutamate <=> ADP + Orthophosphate + THF-polyglutamate(n+1) (R04241, EC 6.3.2.17). Catalysed by dihydrofolate synthase / folylpolyglutamate synthase: XFLM_09955.

Modules complete in this genome
  Tetrahydrofolate biosynthesis, GTP => THF (M00126)
  PreQ1 biosynthesis, GTP => 7-Aminomethyl-7-deazaguanine (M00988)
